One subsystem of output_orthofinder_from_IAI1 (PaulineGHG/aucomana), a genome-scale metabolic model of an organism or community that the file does not name: 3 reactions and 4 genes.

1. phenylacetaldehyde dehydrogenase
   phenylacetaldehyde + H2O + NAD+ <=> phenylacetate + NADH + 2 H+  (cytosol)
   Genes: EcHS_A1472

2. phenylacetyl-CoA ligase
   phenylacetate + ATP + coenzyme A => phenylacetyl-CoA + AMP + diphosphate  (cytosol)
   Genes: EcHS_A1485

3. tyrosine aminotransferase, tyrosine-repressible, PLP-dependent
   L-phenylalanine + 2-oxoglutarate <=> 3-phenyl-2-oxopropanoate + L-glutamate  (cytosol)
   Genes: (EcHS_A4294) or (EcHS_A1036)

Genes: EcHS_A1472, EcHS_A4294, EcHS_A1036, EcHS_A1485

Subsystem: L-phenylalanine degradation IV (mammalian, via side chain)